AGORA2 Streptococcus agalactiae BSU252: Butanoate metabolism
Organism: Streptococcus agalactiae BSU252
5 reactions and 10 genes.

- (S)-2-Acetolactate + H+ -> (R)-Acetoin + CO2 in the cytosol. acetolactate decarboxylase (EC 4.1.1.5), encoded by WP_000005478.1 or SAG0092_RS113870. MetaNetX MNXR79588.
- (R)-Acetoin + CoA + NAD+ <-> Acetaldehyde + Acetyl-CoA + H+ + NADH in the cytosol. acetoin dehydrogenase complex (EC 2.3.1.190), encoded by SAG0092_RS116805 and SAG0092_RS116810 and SAG0092_RS116815 and SAG0092_RS116820. MetaNetX MNXR9077.
- R R 2 3 Butanediol + NAD+ <-> (R)-Acetoin + H+ + NADH in the cytosol. R R butanediol dehydrogenase (EC 1.1.1.4), encoded by SAG0092_RS113275. MetaNetX MNXR79587.
- Acetoacetyl-CoA + H+ + NADPH -> (S)-3-hydroxybutanoyl-CoA(4-) + NADP+ in the cytosol. acetoacetyl-CoA reductase reversible, encoded by (SAG0092_RS115780 or WP_000153115.1) or (WP_000153115.1 or SAG0092_RS115780).
- H2O + NAD+ + Succinic semialdehyde <-> 2 H+ + NADH + Succinate in the cytosol. succinate-semialdehyde dehydrogenase (NAD), reversible (EC 1.2.1.16, 1.2.1.24), encoded by SAG0092_RS111205. MetaNetX MNXR4909.